L-asparagine biosynthesis III (tRNA-dependent) in an organism or community that the file does not name
Subsystem of akk_GCF_000020225.1 (Zhangjyfree/fast-mic-manuscript), a genome-scale metabolic model of an organism or community that the file does not name. It holds 7 reactions and 4 genes.

- H2O + L-Glutamine => NH3 + L-Glutamate in the cytosol. L-Glutamine amidohydrolase (EC 3.5.1.38, 3.5.1.2), encoded by NC_010655_1_39.
- H2O + D-Glutamine => NH3 + D-Glutamate in the cytosol. D-Glutamine amidohydrolase (EC 3.5.1.38, 3.5.1.2), encoded by NC_010655_1_39.
- H2O + L-Asparagine => NH3 + L-Aspartate in the cytosol. L-Asparagine amidohydrolase (EC 3.5.1.38, 3.5.1.2), encoded by NC_010655_1_39.
- L-Aspartate => NH3 + Fumarate in the cytosol. L-Aspartate ammonia-lyase (EC 3.5.1.38, 3.5.1.2), encoded by NC_010655_1_39.
- ATP + L-Aspartate + tRNA(Asn) => PPi + H+ + AMP + Asp-tRNA(Asn) in the cytosol. L-Aspartate:tRNAAsn ligase (AMP-forming) (EC 6.1.1.23), encoded by NC_010655_1_1397.
- 2 H2O + ATP + L-Glutamine + Asp-tRNA(Asn) => Phosphate + 2 H+ + ADP + L-Glutamate + L-Asparagine + tRNA(Asn) in the cytosol. asparaginyl-tRNA synthase (glutamine-hydrolysing) (EC 6.3.5.6), encoded by NC_010655_1_1792 and NC_010655_1_213.
- ATP + L-Aspartate + tRNA(Asp) <=> PPi + H+ + AMP + L-Aspartyl-tRNA(Asp) in the cytosol. L-Aspartate:tRNA(Asp) ligase (AMP-forming) (EC 6.1.1.23), encoded by NC_010655_1_1397.